Glycine, serine and threonine metabolism in Lactobacillus helveticus
Subsystem of Lactobacillus helveticus strain LMG 22464 (Tjmoutinho/Lactobacillus), a genome-scale metabolic model of Lactobacillus helveticus. It holds 15 reactions and 19 genes.
The model file names no subsystems; reactions are grouped by the subsystem or pathway that their identifiers have in BiGG, VMH, KEGG or MetaCyc, so a group may be only a fragment of its pathway.

1. ATP:L-aspartate 4-phosphotransferase, EC 2.7.2.4
   ATP + L-Aspartate <=> ADP + 4-Phospho-L-aspartate  (cytosol)
   Genes: 1587__SBML_DOT SBML_DOT__peg_._484 or 1587__SBML_DOT SBML_DOT__peg_._677 or 1587__SBML_DOT SBML_DOT__peg_._678

2. L-Aspartate-4-semialdehyde:NADP+ oxidoreductase (phosphorylating), EC 1.2.1.11
   NADPH + H+ + 4-Phospho-L-aspartate => NADP + Phosphate + L-Aspartate4-semialdehyde  (cytosol)
   Genes: 1587__SBML_DOT SBML_DOT__peg_._864 or 1587__SBML_DOT SBML_DOT__peg_._864

3. L-Homoserine:NAD+ oxidoreductase, EC 1.1.1.3
   NAD + L-Homoserine <=> NADH + H+ + L-Aspartate4-semialdehyde  (cytosol)
   Genes: (1587__SBML_DOT SBML_DOT__peg_._680 or 1587__SBML_DOT SBML_DOT__peg_._681) or (1587__SBML_DOT SBML_DOT__peg_._680 or 1587__SBML_DOT SBML_DOT__peg_._681)

4. L-Homoserine:NADP+ oxidoreductase, EC 1.1.1.3
   NADP + L-Homoserine <=> NADPH + H+ + L-Aspartate4-semialdehyde  (cytosol)
   Genes: (1587__SBML_DOT SBML_DOT__peg_._680 or 1587__SBML_DOT SBML_DOT__peg_._681) or (1587__SBML_DOT SBML_DOT__peg_._680 or 1587__SBML_DOT SBML_DOT__peg_._681)

5. ATP:(R)-glycerate 3-phosphotransferase, EC 2.7.1.31
   ATP + Glycerate <=> ADP + H+ + 3-Phosphoglycerate  (cytosol)
   Genes: 1587__SBML_DOT SBML_DOT__peg_._1586 or 1587__SBML_DOT SBML_DOT__peg_._1070

6. 5,10-Methylenetetrahydrofolate:glycine hydroxymethyltransferase, EC 2.1.2.1
   H2O + Glycine + 5-10-Methylenetetrahydrofolate <=> L-Serine + Tetrahydrofolate  (cytosol)
   Genes: 1587__SBML_DOT SBML_DOT__peg_._1431

7. L-serine ammonia-lyase, EC 4.2.1.13, 4.3.1.17, 4.3.1.19
   L-Serine => NH3 + Pyruvate  (cytosol)
   Genes: (1587__SBML_DOT SBML_DOT__peg_._1886 or 1587__SBML_DOT SBML_DOT__peg_._1896) and (1587__SBML_DOT SBML_DOT__peg_._1887 or 1587__SBML_DOT SBML_DOT__peg_._1897)

8. D-Glycerate:NADP+ 2-oxidoreductase, EC 1.1.1.79, 1.1.1.81
   NADP + Glycerate <=> NADPH + H+ + Hydroxypyruvate  (cytosol)
   Genes: (1587__SBML_DOT SBML_DOT__peg_._396 or 1587__SBML_DOT SBML_DOT__peg_._397) or (1587__SBML_DOT SBML_DOT__peg_._396 or 1587__SBML_DOT SBML_DOT__peg_._397)

9. D-Glycerate:NAD+ 2-oxidoreductase, EC 1.1.1.26, 1.1.1.29, 1.1.1.81
   NAD + Glycerate <=> NADH + H+ + Hydroxypyruvate  (cytosol)
   Genes: (1587__SBML_DOT SBML_DOT__peg_._396 or 1587__SBML_DOT SBML_DOT__peg_._397) or (1587__SBML_DOT SBML_DOT__peg_._396 or 1587__SBML_DOT SBML_DOT__peg_._397) or (1587__SBML_DOT SBML_DOT__peg_._396 or 1587__SBML_DOT SBML_DOT__peg_._397)

10. ATP:L-homoserine O-phosphotransferase, EC 2.7.1.39
   ATP + L-Homoserine <=> ADP + H+ + O-Phospho-L-homoserine  (cytosol)
   Genes: 1587__SBML_DOT SBML_DOT__peg_._684

11. O-phospho-L-homoserine phosphate-lyase (adding water;L-threonine-forming), EC 4.2.3.1, 4.2.99.2
   H2O + O-Phospho-L-homoserine => Phosphate + L-Threonine  (cytosol)
   Genes: 1587__SBML_DOT SBML_DOT__peg_._679

12. rxn12191, EC 1.1.1.-, 1.1.1.1
   NADP + Choline <=> NADPH + H+ + Betaine aldehyde  (cytosol)
   Genes: 1587__SBML_DOT SBML_DOT__peg_._1789

13. choline dehydrogenase, EC 1.1.1.1
   NAD + Choline <=> NADH + H+ + Betaine aldehyde  (cytosol)
   Genes: 1587__SBML_DOT SBML_DOT__peg_._1789

14. (R)-1-Aminopropan-2-ol:NAD+ oxidoreductase, EC 1.1.1.75
   NAD + 1-Aminopropan-2-ol => NADH + H+ + Aminoacetone  (cytosol)

15. Aminoacetone:oxygen oxidoreductase(deaminating)(flavin-containing), EC 1.4.3.21, 1.4.3.4
   H2O + O2 + Aminoacetone => NH3 + H2O2 + 2-Oxopropanal  (cytosol)